AGORA2 Escherichia coli EC4448: Drug metabolism (part 2 of 2)
Organism: Escherichia coli EC4448
184 reactions and 4 genes.

- M2 Glucuronide + H2O => D-glucuronate + Gemfibrozil M2 (Benzyl Alcohol Metabolite) + H+ in the cytosol. M2 Glucuronide beta-glucuronidase, encoded by 1005534.3.2189_56.peg or 1005534.3.2190_56.peg.
- M1 Glucuronide + H2O => D-glucuronate + Gemfibrozil M1 (4-Ring Hydroxylated Metabolite) + H+ in the cytosol. M1 Glucuronide beta-glucuronidase, encoded by 1005534.3.2189_56.peg or 1005534.3.2190_56.peg.
- glucuronide-thiomethyl-acetaminophen conjugate + H2O => D-glucuronate + thiomethyl-conjugate-acetaminophen in the cytosol. glucuronide-thiomethyl-acetaminophen conjugate beta-glucuronidase, encoded by 1005534.3.2189_56.peg or 1005534.3.2190_56.peg.
- ATP [cytosol] + H2O [cytosol] + potassium [periplasm] => ADP [cytosol] + H+ [periplasm] + potassium [cytosol] + phosphate [cytosol]. H+/K+ Gastric/Non-Gastric P-ATPase And ABC ATPase, periplasmatic (EC 3.6.3.10, 3.6.3.12), no gene assigned.
- H2O + Hesperetin 3,7-Diglucuronide => D-glucuronate + Hesperetin 7-O-Glucuronide (Aglycone Of Hesperidin) in the cytosol. Hesperetin 3 7-Diglucuronide beta-glucuronidase, encoded by 1005534.3.2189_56.peg or 1005534.3.2190_56.peg.
- H2O + Hesperetin 7-O-Glucuronide (Aglycone Of Hesperidin) => D-glucuronate + Hesperetin in the cytosol. Hesperetin 7-O-Glucuronide (Aglycone Of Hesperidin) beta-glucuronidase, encoded by 1005534.3.2189_56.peg or 1005534.3.2190_56.peg.
- H2O + Hesperetin 3,7-Diglucuronide => D-glucuronate + Hesperetin 3-O-Glucuronide (Aglycone Of Hesperidin) in the cytosol. Hesperetin 3 7-Diglucuronide beta-glucuronidase, encoded by 1005534.3.2189_56.peg or 1005534.3.2190_56.peg.
- H2O + Hesperetin 3-O-Glucuronide (Aglycone Of Hesperidin) => D-glucuronate + Hesperetin in the cytosol. Hesperetin 3-O-Glucuronide (Aglycone Of Hesperidin) beta-glucuronidase, encoded by 1005534.3.2189_56.peg or 1005534.3.2190_56.peg.
- H2O + Hesperetin 3-O-Glucuronide 7-Sulfate => D-glucuronate + H+ + Hesperetin 7-O-Sulfate in the cytosol. Hesperetin 3-O-Glucuronide 7-Sulfate beta-glucuronidase, encoded by 1005534.3.2189_56.peg or 1005534.3.2190_56.peg.
- H2O + Hesperetin 7-O-Glucuronide 3-Sulfate => D-glucuronate + H+ + Hesperetin 3-O-Sulfate in the cytosol. Hesperetin 7-O-Glucuronide 3-Sulfate beta-glucuronidase, encoded by 1005534.3.2189_56.peg or 1005534.3.2190_56.peg.
- H2O + ibuprofen acyl glucuronide => D-glucuronate + H+ + ibuprofen-S in the cytosol. ibuprofen acyl glucuronide beta-glucuronidase, encoded by 1005534.3.2189_56.peg or 1005534.3.2190_56.peg.
- H2O + Indomethacin Glucuronide => D-glucuronate + H+ + Indomethacin in the cytosol. Indomethacin Glucuronide beta-glucuronidase, encoded by 1005534.3.2189_56.peg or 1005534.3.2190_56.peg.
- H2O + Indanyl Glucuronide M1 => D-glucuronate + H+ + Indinavir in the cytosol. Indanyl Glucuronide M1 beta-glucuronidase, encoded by 1005534.3.2189_56.peg or 1005534.3.2190_56.peg.
- Acetyl-CoA + Isoniazid <=> N-Acetylisoniazid + CoA in the cytosol. 5-aminosalicylic acid acetylation, encoded by 1005534.3.2005_48.peg.
- H2O + Isosorbide 5-Mononitrate 2-Beta-D-Glucuronide => D-glucuronate + Isosorbide 5-Mononitrate in the cytosol. Isosorbide 5-Mononitrate 2-Beta-D-Glucuronide beta-glucuronidase, encoded by 1005534.3.2189_56.peg or 1005534.3.2190_56.peg.
- H2O + Ketoprofen Glucuronide => D-glucuronate + H+ + Ketoprofen (2-(3-Benzoylphenyl)Propionic Acid) in the cytosol. Ketoprofen Glucuronide beta-glucuronidase, encoded by 1005534.3.2189_56.peg or 1005534.3.2190_56.peg.
- H2O + Losartan-N1-glucuronide => D-glucuronate + H+ + Losartan in the cytosol. Losartan-N1-glucuronide beta-glucuronidase, encoded by 1005534.3.2189_56.peg or 1005534.3.2190_56.peg.
- H2O + Losartan-M4 (glucuronide derivative) => D-glucuronate + H+ + Losartan-E3174/ losartan-M6 in the cytosol. Losartan-M4 (glucuronide derivative) beta-glucuronidase, encoded by 1005534.3.2189_56.peg or 1005534.3.2190_56.peg.
- H2O + Losartan-N2-glucuronide / Losartan-M7 => D-glucuronate + H+ + Losartan in the cytosol. Losartan-N2-glucuronide / Losartan-M7 beta-glucuronidase, encoded by 1005534.3.2189_56.peg or 1005534.3.2190_56.peg.
- H2O + Midazolam-Glucuronide => D-glucuronate + H+ + Midazolam in the cytosol. Midazolam-glucuronide beta-glucuronidase, encoded by 1005534.3.2189_56.peg or 1005534.3.2190_56.peg.
- H2O + Midazolam Glucuronide => D-glucuronate + Midazolam in the cytosol. Midazolam Glucuronide beta-glucuronidase, encoded by 1005534.3.2189_56.peg or 1005534.3.2190_56.peg.
- H2O + Misonidazole Glucuronide => D-glucuronate + Misonidazole in the cytosol. Misonidazole Glucuronide beta-glucuronidase, encoded by 1005534.3.2189_56.peg or 1005534.3.2190_56.peg.
- H2O + Morphine 3-Glucuronide => D-glucuronate + H+ + Morphine in the cytosol. Morphine 3-Glucuronide beta-glucuronidase, encoded by 1005534.3.2189_56.peg or 1005534.3.2190_56.peg.
- H2O + Morphine 6-Glucuronide => D-glucuronate + H+ + Morphine in the cytosol. Morphine 6-Glucuronide beta-glucuronidase, encoded by 1005534.3.2189_56.peg or 1005534.3.2190_56.peg.
- H2O + Metronidazole Beta-D-Glucuronide => D-glucuronate + Metronidazole in the cytosol. Metronidazole Beta-D-Glucuronide beta-glucuronidase, encoded by 1005534.3.2189_56.peg or 1005534.3.2190_56.peg.
- H2O + Nisoldipine (M5) Glucuronide => D-glucuronate + H+ + Nisoldipine (M5) in the cytosol. Nisoldipine (M5) Glucuronide beta-glucuronidase, encoded by 1005534.3.2189_56.peg or 1005534.3.2190_56.peg.
- H2O + H+ + Norverapamil Glucuronide => D-glucuronate + Norverapamil in the cytosol. Norverapamil Glucuronide beta-glucuronidase, encoded by 1005534.3.2189_56.peg or 1005534.3.2190_56.peg.
- Norverapamil [cytosol] => Norverapamil [periplasm]. beta-glucuronidase reaction product export Norverapamil, periplasmatic, no gene assigned.
- 3 H+ [periplasm] + 3 NADPH [cytosol] + Nitrazepam, Benzalin, Neozepam [periplasm] <=> 7-Amino Nitrozepam [periplasm] + 2 H2O [periplasm] + 3 NADP+ [cytosol]. Nitrazepam Microbiota nitroreduction, periplasmatic, no gene assigned.
- N-Hydroxylated Phenacetin Glucuronide + H2O => N-Hydroxylated Phenacetin + D-glucuronate in the cytosol. N-Hydroxylated Phenacetin Glucuronide beta-glucuronidase, encoded by 1005534.3.2189_56.peg or 1005534.3.2190_56.peg.
- H2O + O-Desmethylepigalantamine Glucuronide => D-glucuronate + O-Desmethylepigalantamine in the cytosol. O-Desmethylepigalantamine Glucuronide beta-glucuronidase, encoded by 1005534.3.2189_56.peg or 1005534.3.2190_56.peg.
- H2O + O-Desmethylgalantamine Glucuronide => D-glucuronate + O-Desmethylgalantamine in the cytosol. O-Desmethylgalantamine Glucuronide beta-glucuronidase, encoded by 1005534.3.2189_56.peg or 1005534.3.2190_56.peg.
- H2O + Etravarine Monohydroxylated Glucuronide (M7) => D-glucuronate + H+ + Etravarine Monohydroxylated (M1, M2, M3) in the cytosol. Etravarine Monohydroxylated Glucuronide (M7) beta-glucuronidase, encoded by 1005534.3.2189_56.peg or 1005534.3.2190_56.peg.
- H2O + Phenobarbital O-Glucuronide => D-glucuronate + P-Hydroxyphenobarbital in the cytosol. Phenobarbital O-Glucuronide beta-glucuronidase, encoded by 1005534.3.2189_56.peg or 1005534.3.2190_56.peg.
- H2O + 3-(3-Hydroxyphenyl)Propionate Glucuronide => D-glucuronate + p-hydroxyphenylpropionic acid in the cytosol. 3-(3-Hydroxyphenyl)Propionate Glucuronide beta-glucuronidase, encoded by 1005534.3.2189_56.peg or 1005534.3.2190_56.peg.
- H2O + Phenacetin Glucuronide => N-Hydroxylated Phenacetin + D-glucuronate in the cytosol. Phenacetin Glucuronide beta-glucuronidase, encoded by 1005534.3.2189_56.peg or 1005534.3.2190_56.peg.
- H2O + Probenecid Acyl Beta-D-Glucuronide => D-glucuronate + H+ + Probenecid in the cytosol. Probenecid Acyl Beta-D-Glucuronide beta-glucuronidase, encoded by 1005534.3.2189_56.peg or 1005534.3.2190_56.peg.
- H2O + Prontosil Glucuronide => D-glucuronate + Prontosil in the cytosol. Prontosil Glucuronide beta-glucuronidase, encoded by 1005534.3.2189_56.peg or 1005534.3.2190_56.peg.
- H2O + Propranolol Glucuronide => D-glucuronate + Propranolol in the cytosol. Propranolol Glucuronide beta-glucuronidase, encoded by 1005534.3.2189_56.peg or 1005534.3.2190_56.peg.
- H2O + Paroxetine Mii Glucuronide => D-glucuronate + H+ + Paroxetine Mii in the cytosol. Paroxetine Mii Glucuronide beta-glucuronidase, encoded by 1005534.3.2189_56.peg or 1005534.3.2190_56.peg.
- H2O + Paroxetine Mi Glucuronide => D-glucuronate + H+ + Paroxetine Mi in the cytosol. Paroxetine Mi Glucuronide beta-glucuronidase, encoded by 1005534.3.2189_56.peg or 1005534.3.2190_56.peg.
- 2 H2O + pitavastatin-glucuronide => 2 D-glucuronate + 2 H+ + pitavastatin in the cytosol. pitavastatin-glucuronide beta-glucuronidase, encoded by 1005534.3.2189_56.peg or 1005534.3.2190_56.peg.
- H2O + pravastatin glucuronide => D-glucuronate + pravastatin in the cytosol. pravastatin glucuronide beta-glucuronidase, encoded by 1005534.3.2189_56.peg or 1005534.3.2190_56.peg.
- H2O + Lactam N-Glucuronide Of R406 => D-glucuronate + H+ + R406 in the cytosol. Lactam N-Glucuronide Of R406 beta-glucuronidase, encoded by 1005534.3.2189_56.peg or 1005534.3.2190_56.peg.
- H2O + Glucuronide R529 => D-glucuronate + H+ + R529 in the cytosol. Glucuronide R529 beta-glucuronidase, encoded by 1005534.3.2189_56.peg or 1005534.3.2190_56.peg.
- H2O + regorafenib-N-ß-glucuronide => D-glucuronate + H+ + Regorafenib in the cytosol. Regorafenib-glucuronide beta-glucuronidase, encoded by 1005534.3.2189_56.peg or 1005534.3.2190_56.peg.
- H2O + Repaglinide Acyl-Beta-D-Glucuronide => D-glucuronate + H+ + Repaglinide in the cytosol. Repaglinide Acyl-Beta-D-Glucuronide beta-glucuronidase, encoded by 1005534.3.2189_56.peg or 1005534.3.2190_56.peg.
- H2O + SKF 104557 Carbamyl Glucuronide => CO2 + D-glucuronate + H+ + SKF 104557 (N-Despropyl Ropinirole) in the cytosol. SKF 104557 Carbamyl Glucuronide beta-glucuronidase, encoded by 1005534.3.2189_56.peg or 1005534.3.2190_56.peg.
- H2O + SKF 96990 Glucuronide => D-glucuronate + SKF 96990 in the cytosol. SKF 96990 Glucuronide beta-glucuronidase, encoded by 1005534.3.2189_56.peg or 1005534.3.2190_56.peg.
- H2O + SKF 89124 Glucuronide => D-glucuronate + Hydroxy Ropinirole in the cytosol. SKF 89124 Glucuronide beta-glucuronidase, encoded by 1005534.3.2189_56.peg or 1005534.3.2190_56.peg.
- 2 H2O + rosuvastatin-glucuronide => 2 D-glucuronate + 2 H+ + rosuvastatin in the cytosol. rosuvastatin-glucuronide beta-glucuronidase, encoded by 1005534.3.2189_56.peg or 1005534.3.2190_56.peg.
- R-6-Hydroxywarfarin Glucuronate + H2O => R-6-Hydroxywarfarin + D-glucuronate + 2 H+ in the cytosol. R-6-Hydroxywarfarin Glucuronate beta-glucuronidase, encoded by 1005534.3.2189_56.peg or 1005534.3.2190_56.peg.
- R-7-Hydroxy Warfarin Glucuronate + H2O => R-7-Hydroxywarfarin + D-glucuronate + 2 H+ in the cytosol. R-7-Hydroxy Warfarin Glucuronate beta-glucuronidase, encoded by 1005534.3.2189_56.peg or 1005534.3.2190_56.peg.
- R-8-Hydroxywarfarin Glucuronate + H2O => R-8-Hydroxywarfarin + D-glucuronate + 2 H+ in the cytosol. R-8-Hydroxywarfarin Glucuronate beta-glucuronidase, encoded by 1005534.3.2189_56.peg or 1005534.3.2190_56.peg.
- H2O + SCH 488128 => Ezetimibe + D-glucuronate in the cytosol. SCH 488128 beta-glucuronidase, encoded by 1005534.3.2189_56.peg or 1005534.3.2190_56.peg.
- H2O + SCH 57871 Glucuronide => D-glucuronate + SCH 57871 in the cytosol. SCH 57871 Glucuronide beta-glucuronidase, encoded by 1005534.3.2189_56.peg or 1005534.3.2190_56.peg.
- 2-Demethylmenaquinol 8 [cytosol] + selenate [periplasm] => 2-Demethylmenaquinone 8 [cytosol] + H2O [periplasm] + selenite [periplasm]. Selenate reductase (2-demethylmenaquinone), periplasmatic, no gene assigned.
- Menaquinol 8 [cytosol] + selenate [periplasm] => H2O [periplasm] + Menaquinone 8 [cytosol] + selenite [periplasm]. Selenate reductase (Menaquinol), periplasmatic, no gene assigned.
- H2O + Nw 1689 Acyl Glucuronide => D-glucuronate + H+ + Nw 1689 (N-Dealkylated Safinamide) in the cytosol. Nw 1689 Acyl Glucuronide beta-glucuronidase, encoded by 1005534.3.2189_56.peg or 1005534.3.2190_56.peg.
- H2O + Sulfathiazole Glucuronide => D-glucuronate + Sulfathiazole in the cytosol. Sulfathiazole Glucuronide beta-glucuronidase, encoded by 1005534.3.2189_56.peg or 1005534.3.2190_56.peg.
- H2O + simvastatin-acyl-glucuronide => D-glucuronate + H+ + simvastatin dihydroxy acid form in the cytosol. simvastatin-acyl-glucuronide beta-glucuronidase, encoded by 1005534.3.2189_56.peg or 1005534.3.2190_56.peg.
- H2O + 2-Sulfamoylacetylphenol Glucuronide => D-glucuronate + H+ + 2-Sulfamoylacetylphenol in the cytosol. 2-Sulfamoylacetylphenol Glucuronide beta-glucuronidase, encoded by 1005534.3.2189_56.peg or 1005534.3.2190_56.peg.
- H2O + SN38 glucuronide => D-glucuronate + H+ + SN-38 in the cytosol. SN38 glucuronide beta-glucuronidase, encoded by 1005534.3.2189_56.peg or 1005534.3.2190_56.peg.
- H2O + Sulfinpyrazone Glucuronide => D-glucuronate + Sulfinpyrazone in the cytosol. Sulfinpyrazone Glucuronide beta-glucuronidase, encoded by 1005534.3.2189_56.peg or 1005534.3.2190_56.peg.
- H2O + Sulfinpyrazone Sulfone Glucuronide => D-glucuronate + Sulfinpyrazone Sulfone in the cytosol. Sulfinpyrazone Sulfone Glucuronide beta-glucuronidase, encoded by 1005534.3.2189_56.peg or 1005534.3.2190_56.peg.
- H2O + Sitagliptin M3 (Ether Glucuronide Conjugate Of A Hydroxylated Derivative) => D-glucuronate + Sitagliptin in the cytosol. Sitagliptin M3 (Ether Glucuronide Conjugate Of A Hydroxylated Derivative) beta-glucuronidase, encoded by 1005534.3.2189_56.peg or 1005534.3.2190_56.peg.
- H2O + H+ + Sitagliptin M4 (N-Carbomyl Glucuronide Conjugate) => CO2 + D-glucuronate + Sitagliptin in the cytosol. Sitagliptin M4 (N-Carbomyl Glucuronide Conjugate) beta-glucuronidase, encoded by 1005534.3.2189_56.peg or 1005534.3.2190_56.peg.
- S-4-Hydroxywarfarin Glucuronate + H2O => S-4-Hydroxywarfarin + D-glucuronate + 2 H+ in the cytosol. S-4-Hydroxywarfarin Glucuronate beta-glucuronidase, encoded by 1005534.3.2189_56.peg or 1005534.3.2190_56.peg.
- S-6-Hydroxywarfarin Glucuronate + H2O => S-6-Hydroxywarfarin + D-glucuronate + 2 H+ in the cytosol. S-6-Hydroxywarfarin Glucuronate beta-glucuronidase, encoded by 1005534.3.2189_56.peg or 1005534.3.2190_56.peg.
- H2O + N-(2-Methyl-3-Chlorophenyl)-Anthranilic Acid => D-glucuronate + H+ + Tolfenamic Acid in the cytosol. N-(2-Methyl-3-Chlorophenyl)-Anthranilic Acid beta-glucuronidase, encoded by 1005534.3.2189_56.peg or 1005534.3.2190_56.peg.
- H2O + Troglitazone Glucuronide => D-glucuronate + Troglitazone in the cytosol. Troglitazone Glucuronide beta-glucuronidase, encoded by 1005534.3.2189_56.peg or 1005534.3.2190_56.peg.
- 2 H+ [periplasm] + NADH [cytosol] + NADP+ [cytosol] => 2 H+ [cytosol] + NAD+ [cytosol] + NADPH [cytosol]. NAD(P) transhydrogenase, periplasmatic (EC 1.6.1.1), no gene assigned.
- H2O + N-(2-Hydroxymethyl-3-Chlorophenyl)-Anthranilic Acid => D-glucuronate + H+ + Tolfenamic Acid 2 in the cytosol. N-(2-Hydroxymethyl-3-Chlorophenyl)-Anthranilic Acid beta-glucuronidase, encoded by 1005534.3.2189_56.peg or 1005534.3.2190_56.peg.
- H2O + N-(2-Hydroxymethyl-3-Chloro-4-Hydroxyphenyl)-Anthranilic Acid => D-glucuronate + H+ + Tolfenamic Acid 2A in the cytosol. N-(2-Hydroxymethyl-3-Chloro-4-Hydroxyphenyl)-Anthranilic Acid beta-glucuronidase, encoded by 1005534.3.2189_56.peg or 1005534.3.2190_56.peg.
- H2O + N-(2-Formyl-3-Chlorophenyl) Anthranilic Acid => D-glucuronate + H+ + Tolfenamic Acid 3 in the cytosol. N-(2-Formyl-3-Chlorophenyl) Anthranilic Acid beta-glucuronidase, encoded by 1005534.3.2189_56.peg or 1005534.3.2190_56.peg.
- H2O + Tolfenamic Acid M4A => D-glucuronate + H+ + Tolfenamic Acid 1A in the cytosol. Tolfenamic Acid M4A beta-glucuronidase, encoded by 1005534.3.2189_56.peg or 1005534.3.2190_56.peg.
- H2O + N-(2-Methyl-3- Chloro-4-Hydroxyphenyl)-Anthranilic Acid => D-glucuronate + H+ + Tolfenamic Acid 1A in the cytosol. N-(2-Methyl-3- Chloro-4-Hydroxyphenyl)-Anthranilic Acid beta-glucuronidase, encoded by 1005534.3.2189_56.peg or 1005534.3.2190_56.peg.
- H2O + Tolfenamic Acid M5A => D-glucuronate + Tolfenamic Acid 1B in the cytosol. Tolfenamic Acid M5A beta-glucuronidase, encoded by 1005534.3.2189_56.peg or 1005534.3.2190_56.peg.
- H2O + Tolfenamic Acid M5B => D-glucuronate + N-(2-Methyl-3-Chloro-5-Hydroxyphenyl)-Anthranilic Acid in the cytosol. Tolfenamic Acid M5B beta-glucuronidase, encoded by 1005534.3.2189_56.peg or 1005534.3.2190_56.peg.
- H2O + N-(2-Methyl-3-Chloro-5-Hydroxyphenyl)-Anthranilic Acid => D-glucuronate + H+ + Tolfenamic Acid 1B in the cytosol. N-(2-Methyl-3-Chloro-5-Hydroxyphenyl)-Anthranilic Acid beta-glucuronidase, encoded by 1005534.3.2189_56.peg or 1005534.3.2190_56.peg.
- H2O + N-(2-Carboxy-3-Chlorophenyl)-Anthranilic Acid => D-glucuronate + H+ + Tolfenamic Acid 4 in the cytosol. N-(2-Carboxy-3-Chlorophenyl)-Anthranilic Acid beta-glucuronidase, encoded by 1005534.3.2189_56.peg or 1005534.3.2190_56.peg.
- H2O + N-(2-Methyl-3-Chloro-4-Metoxyphenyl)-Anthranilic Acid => D-glucuronate + H+ + Tolfenamic Acid 1X in the cytosol. N-(2-Methyl-3-Chloro-4-Metoxyphenyl)-Anthranilic Acid beta-glucuronidase, encoded by 1005534.3.2189_56.peg or 1005534.3.2190_56.peg.
- H2O + Telmisartan Glucuronide => D-glucuronate + H+ + Telmisartan in the cytosol. Telmisartan Glucuronide beta-glucuronidase, encoded by 1005534.3.2189_56.peg or 1005534.3.2190_56.peg.
- H2O + Tolcapone N-Acetyl Amino Glucuronide => D-glucuronate + Tolcapone N-Acetyl Amino Metabolite in the cytosol. Tolcapone N-Acetyl Amino Glucuronide beta-glucuronidase, encoded by 1005534.3.2189_56.peg or 1005534.3.2190_56.peg.
- H2O + Tolcapone Amine Glucuronide => D-glucuronate + Tolcapone Amine Derivative in the cytosol. Tolcapone Amine Glucuronide beta-glucuronidase, encoded by 1005534.3.2189_56.peg or 1005534.3.2190_56.peg.
- H2O + Tolcapone 3-Beta-D-Glucuronide => D-glucuronate + Tolcapone in the cytosol. Tolcapone 3-Beta-D-Glucuronide beta-glucuronidase, encoded by 1005534.3.2189_56.peg or 1005534.3.2190_56.peg.
- H2O + Tempol 1-O-Glucuronide And 4-O-Glucoside => D-glucuronate + H+ + Tempol 4-O-Glucoside in the cytosol. Tempol 1-O-Glucuronide And 4-O-Glucoside beta-glucuronidase, encoded by 1005534.3.2189_56.peg or 1005534.3.2190_56.peg.
- H2O + Tempol 4-O-Glucuronide => D-glucuronate + H+ + Tempol Hydroxylamine in the cytosol. Tempol 4-O-Glucuronide beta-glucuronidase, encoded by 1005534.3.2189_56.peg or 1005534.3.2190_56.peg.
- H2O + thiomethyl-sulphoxide-acetaminophen-glucuronide => D-glucuronate + thiomethyl-sulphoxide-conjugate-acetaminophen in the cytosol. thiomethyl-sulphoxide-acetaminophen-glucuronide beta-glucuronidase, encoded by 1005534.3.2189_56.peg or 1005534.3.2190_56.peg.
- 2 S-Adenosyl-L-homocysteine + Eltrombopag M3 (Glucuronide Conjugate) + 4 H+ + 2 NADH => 2 S-Adenosyl-L-methionine + D-glucuronate + 2 NAD+ + Sb-611855 (Intermediate Of M3) in the cytosol. Eltrombopag M3 (Glucuronide Conjugate) beta-glucuronidase, encoded by 1005534.3.2189_56.peg or 1005534.3.2190_56.peg.
- S-Adenosyl-L-methionine + glucuronide-conjugate of 3-methoxy-acetaminophen + H2O => 3-methoxy-acetaminophen + S-Adenosyl-L-homocysteine + D-glucuronate + H+ in the cytosol. glucuronide-conjugate of 3-methoxy-acetaminophen beta-glucuronidase, encoded by 1005534.3.2189_56.peg or 1005534.3.2190_56.peg.